One subsystem of SRR9219958.asm1 (Gibbons-Lab/2021_microbiome_course_data), a genome-scale metabolic model of an organism or community that the file does not name: 79 reactions and 2 genes.
The model file names no subsystems; reactions are grouped by the subsystem or pathway that their identifiers have in BiGG, VMH, KEGG or MetaCyc, so a group may be only a fragment of its pathway.

1. (R)-Propane-1,2-diol transport via diffusion (extracellular to periplasm)
   (R)-Propane-1,2-diol [extracellular space] <=> (R)-Propane-1,2-diol [periplasm]
   MetaNetX MNXR94683

2. 4-aminobutyrate transport via diffusion (extracellular to periplasm)
   4-Aminobutanoate [extracellular space] <=> 4-Aminobutanoate [periplasm]
   Rhea 35035, 35036; MetaNetX MNXR94993

3. N-Acetyl-D-glucosamine transport via diffusion (extracellular to periplasm)
   N-Acetyl-D-glucosamine [extracellular space] <=> N-Acetyl-D-glucosamine [periplasm]
   MetaNetX MNXR95252

4. N-acetyl-D-mannosamine transport via diffusion (extracellular to periplasm)
   N-Acetyl-D-mannosamine [extracellular space] <=> N-Acetyl-D-mannosamine [periplasm]
   MetaNetX MNXR95277

5. N-acetylmuramate transport via diffusion (extracellular to periplasm)
   N-Acetylmuramate [extracellular space] => N-Acetylmuramate [periplasm]
   MetaNetX MNXR95279

6. Adenine transport via diffusion (extracellular to periplasm)
   Adenine [extracellular space] <=> Adenine [periplasm]
   MetaNetX MNXR95445

7. D-alanyl-D-alanine (DalaDala) transport via diffusion (extracellular to periplasm)
   D-Alanyl-D-alanine [extracellular space] <=> D-Alanyl-D-alanine [periplasm]
   MetaNetX MNXR95679

8. L-alanine transport via diffusion (extracellular to periplasm)
   L-Alanine [extracellular space] <=> L-Alanine [periplasm]
   MetaNetX MNXR95706

9. GlcNAc-anhMurNAc transport via diffusion (extracellular to periplasm)
   N-Acetyl-D-glucosamine(anhydrous)N-Acetylmuramic acid [extracellular space] <=> N-Acetyl-D-glucosamine(anhydrous)N-Acetylmuramic acid [periplasm]
   MetaNetX MNXR95839

10. Arbutin transport via diffusion (extracellular to periplasm)
   Arbutin [extracellular space] => Arbutin [periplasm]
   Rhea 35023, 35024; MetaNetX MNXR95933

11. L-arginine transport via diffusion (extracellular to periplasm)
   L-Arginine [extracellular space] <=> L-Arginine [periplasm]
   Rhea 32143, 32144; MetaNetX MNXR95951

12. L-asparagine transport via diffusion (extracellular to periplasm)
   L-Asparagine [extracellular space] <=> L-Asparagine [periplasm]
   MetaNetX MNXR96069

13. Beta-alanine transport via diffusion (extracellular to periplasm)
   Beta-Alanine [extracellular space] <=> Beta-Alanine [periplasm]
   MetaNetX MNXR95682

14. Butyrate transport via diffusion (extracellular to periplasm)
   Butyrate (n-C4:0) [extracellular space] <=> Butyrate (n-C4:0) [periplasm]
   MetaNetX MNXR96352

15. Calcium (Ca+2) transport via diffusion (extracellular to periplasm), EC 3.6.3.8
   Calcium [extracellular space] <=> Calcium [periplasm]
   Rhea 29671, 29672; MetaNetX MNXR96436

16. Cadmium (Cd+2) transport via diffusion (extracellular to periplasm)
   Cadmium [extracellular space] <=> Cadmium [periplasm]
   Rhea 28707, 28708; MetaNetX MNXR96499

17. Chitobiose transport via diffusion (extracellular to periplasm)
   N,N'-diacetylchitobiose [extracellular space] <=> N,N'-diacetylchitobiose [periplasm]
   MetaNetX MNXR138171

18. Citrate transport via diffusion (extracellular to periplasm)
   Citrate [extracellular space] <=> Citrate [periplasm]
   Rhea 33183, 33184; MetaNetX MNXR96756

19. Chloramphenicol transport via diffusion (extracellular to periplasm)
   Chloramphenicol [extracellular space] <=> Chloramphenicol [periplasm]
   Rhea 35287, 35288; MetaNetX MNXR96808

20. CO2 transport via diffusion (extracellular to periplasm)
   CO2 [extracellular space] <=> CO2 [periplasm]
   Genes: none (spontaneous)
   MetaNetX MNXR96810

21. L-carnitine transport via diffusion (extracellular to periplasm)
   L-Carnitine [extracellular space] <=> L-Carnitine [periplasm]
   Rhea 34959, 34960; MetaNetX MNXR96906

22. Copper (Cu+1) transport via diffusion (extracellular to periplasm)
   Cu+ [extracellular space] <=> Cu+ [periplasm]
   MetaNetX MNXR96954

23. Cytidine transport via diffusion (extracellular to periplasm)
   Cytidine [extracellular space] <=> Cytidine [periplasm]
   MetaNetX MNXR97043

24. D-serine transport via diffusion (extracellular to periplasm)
   D-Serine [extracellular space] <=> D-Serine [periplasm]
   Rhea 29455, 29456; MetaNetX MNXR97799

25. Ethanolamine transport via diffusion (extracellular)
   Ethanolamine [extracellular space] <=> Ethanolamine [periplasm]
   Rhea 32747, 32748; MetaNetX MNXR97974

26. Iron (II) transport via diffusion (extracellular to periplasm)
   Fe2+ [extracellular space] <=> Fe2+ [periplasm]
   Genes: k141_140_73
   Rhea 28486, 28487; MetaNetX MNXR99505

27. D-fructose transport via diffusion (extracellular to periplasm)
   D-Fructose [extracellular space] <=> D-Fructose [periplasm]
   MetaNetX MNXR99663

28. Glycero-3-phosphocholine transport via diffusion (extracellular to periplasm)
   Sn-Glycero-3-phosphocholine [extracellular space] <=> Sn-Glycero-3-phosphocholine [periplasm]
   Rhea 32911, 32912; MetaNetX MNXR99874

29. Glycero-3-phospho-1-inositol transport via diffusion (extracellular to periplasm)
   Sn-Glycero-3-phospho-1-inositol [extracellular space] <=> Sn-Glycero-3-phospho-1-inositol [periplasm]
   Rhea 32915, 32916; MetaNetX MNXR99888

30. Glycerophosphserine transport via diffusion (extracellular to periplasm)
   Glycerophosphoserine [extracellular space] <=> Glycerophosphoserine [periplasm]
   MetaNetX MNXR99893

31. D-galactonate transport via diffusion (extracellular to periplasm)
   D-Galactonate [extracellular space] <=> D-Galactonate [periplasm]
   MetaNetX MNXR99961

32. D-galactarte transport via diffusion (extracellular to periplasm)
   D-Galactarate [extracellular space] <=> D-Galactarate [periplasm]
   Rhea 28478, 28479; MetaNetX MNXR99963

33. D-glucosamine transport via diffusion (extracellular to periplasm)
   D-Glucosamine [extracellular space] <=> D-Glucosamine [periplasm]
   MetaNetX MNXR100035

34. D-glucarate transport via diffusion (extracellular to periplasm)
   D-Glucarate [extracellular space] <=> D-Glucarate [periplasm]
   Rhea 28474, 28475; MetaNetX MNXR100222

35. D-glucuronat transport via diffusion (extracellular to periplasm)
   D-Glucuronate [extracellular space] <=> D-Glucuronate [periplasm]
   MetaNetX MNXR100235

36. L-glutamine transport via diffusion (extracellular to periplasm)
   L-Glutamine [extracellular space] <=> L-Glutamine [periplasm]
   MetaNetX MNXR100259

37. L-glutamate transport via diffusion (extracellular to periplasm)
   L-Glutamate [extracellular space] <=> L-Glutamate [periplasm]
   MetaNetX MNXR100301

38. Glycine betaine transport via diffusion (extracellular to periplasm)
   Glycine betaine [extracellular space] <=> Glycine betaine [periplasm]
   Rhea 28943, 28944; MetaNetX MNXR100317

39. Glycerol-2-phosphate transport via diffusion (extracellular to periplasm)
   Glycerol 2-phosphate [extracellular space] <=> Glycerol 2-phosphate [periplasm]
   MetaNetX MNXR100319

40. Glycerol-3-phosphate transport via diffusion (extracellular to periplasm)
   Glycerol 3-phosphate [extracellular space] <=> Glycerol 3-phosphate [periplasm]
   Rhea 34967, 34968; MetaNetX MNXR100308

41. D-glycerate transport via diffusion (extracellular to periplasm)
   (R)-Glycerate [extracellular space] <=> (R)-Glycerate [periplasm]
   MetaNetX MNXR100323

42. Glycerol transport via diffusion (extracellular to periplasm)
   Glycerol [extracellular space] <=> Glycerol [periplasm]
   Rhea 29675, 29676; MetaNetX MNXR100343

43. H2O transport via diffusion (extracellular to periplasm)
   H2O [extracellular space] <=> H2O [periplasm]
   Genes: none (spontaneous)
   Rhea 29667, 29668; MetaNetX MNXR98641

44. L-histidine transport via diffusion (extracellular to periplasm)
   L-Histidine [extracellular space] <=> L-Histidine [periplasm]
   MetaNetX MNXR100649

45. Citrate transport via diffusion extracellular to periplasm
   Isocitrate [extracellular space] <=> Isocitrate [periplasm]
   MetaNetX MNXR100788

46. L-alanyl-L-glutamate transport via diffusion (extracellular to periplasm)
   L-alanine-L-glutamate [extracellular space] <=> L-alanine-L-glutamate [periplasm]
   Rhea 35135, 35136; MetaNetX MNXR101005

47. L-lysine transport via diffusion (extracellular to periplasm)
   L-Lysine [extracellular space] <=> L-Lysine [periplasm]
   MetaNetX MNXR101269

48. Malate transport via diffusion (extracellular to periplasm)
   L-Malate [extracellular space] <=> L-Malate [periplasm]
   MetaNetX MNXR101367

49. 2-O-alpha-mannosyl-D-glycerate transport via diffusion (extracellular to periplasm)
   2(alpha-D-Mannosyl)-D-glycerate [extracellular space] <=> 2(alpha-D-Mannosyl)-D-glycerate [periplasm]
   MetaNetX MNXR101395

50. D-mannose transport via diffusion (extracellular to periplasm)
   D-Mannose [extracellular space] <=> D-Mannose [periplasm]
   MetaNetX MNXR101402

51. Magnesium (Mg+2) transport via diffusion (extracellular to periplasm)
   Magnesium [extracellular space] <=> Magnesium [periplasm]
   Rhea 29827, 29828; MetaNetX MNXR101507

52. Nitrious oxide transport via diffusion (extracellular to periplasm)
   Nitrous oxide [extracellular space] <=> Nitrous oxide [periplasm]
   MetaNetX MNXR101797

53. Ammonia transport via diffusion (extracellular to periplasm)
   Ammonium [extracellular space] <=> Ammonium [periplasm]
   Genes: none (spontaneous)
   Rhea 28747, 28748; MetaNetX MNXR101950

54. Nickel transport via diffusion (extracellular to periplasm)
   Nickel [extracellular space] <=> Nickel [periplasm]
   Rhea 29831, 29832; MetaNetX MNXR101958

55. Nitrate transport via diffusion (extracellular to periplasm)
   Nitrate [extracellular space] <=> Nitrate [periplasm]
   Rhea 34923, 34924; MetaNetX MNXR101992

56. Oxygen transport via diffusion (extracellular to periplasm)
   O2 [extracellular space] <=> O2 [periplasm]
   Genes: none (spontaneous)
   MetaNetX MNXR102090

57. Phenethylacetaldehyde transport via diffusion (extracellular to periplasm)
   Phenylacetaldehyde [extracellular space] <=> Phenylacetaldehyde [periplasm]
   MetaNetX MNXR102312

58. Phenethylamine transport via diffusion (extracellular to periplasm)
   Phenethylamine [extracellular space] <=> Phenethylamine [periplasm]
   Rhea 29743, 29744; MetaNetX MNXR102462

59. L-phenylalanine transport via diffusion (extracellular to periplasm)
   L-Phenylalanine [extracellular space] <=> L-Phenylalanine [periplasm]
   Rhea 27950, 27951; MetaNetX MNXR102637

60. L-proline transport via diffusion (extracellular to periplasm)
   L-Proline [extracellular space] <=> L-Proline [periplasm]
   MetaNetX MNXR103213

61. Putrescine transport via diffusion (extracellular to periplasm)
   Putrescine [extracellular space] <=> Putrescine [periplasm]
   MetaNetX MNXR103339

62. Ribose transport via diffusion (extracellular to periplasm)
   D-Ribose [extracellular space] <=> D-Ribose [periplasm]
   MetaNetX MNXR104036

63. Selenate transport via diffusion (extracellular to periplasm)
   Selenate [extracellular space] <=> Selenate [periplasm]
   Rhea 34887, 34888; MetaNetX MNXR104327

64. L-serine transport via diffusion (extracellular to periplasm)
   L-Serine [extracellular space] <=> L-Serine [periplasm]
   Rhea 35031, 35032; MetaNetX MNXR104354

65. Selenite transport via diffusion (extracellular to periplasm)
   Selenite [extracellular space] <=> Selenite [periplasm]
   Rhea 34891, 34892; MetaNetX MNXR104325

66. Sulfite transport via diffusion (extracellular to periplasm)
   Sulfite [extracellular space] <=> Sulfite [periplasm]
   MetaNetX MNXR104460

67. Sulfate transport via diffusion (extracellular to periplasm)
   Sulfate [extracellular space] <=> Sulfate [periplasm]
   Genes: k141_137_17
   Rhea 34983, 34984; MetaNetX MNXR104469

68. Spermidine transport via diffusion (extracellular to periplasm)
   Spermidine [extracellular space] <=> Spermidine [periplasm]
   Rhea 35039, 35040; MetaNetX MNXR104495

69. Sucrose transport transport via diffusion (extracellular to periplasm)
   Sucrose [extracellular space] <=> Sucrose [periplasm]
   MetaNetX MNXR104641

70. Thymidine transport via diffusion (extracellular to periplasm)
   Thymidine [extracellular space] <=> Thymidine [periplasm]
   MetaNetX MNXR104821

71. L-threonine transport via diffusion (extracellular to periplasm)
   L-Threonine [extracellular space] <=> L-Threonine [periplasm]
   Rhea 35019, 35020; MetaNetX MNXR104852

72. Trehalose transport via diffusion (extracellular to periplasm)
   Trehalose [extracellular space] <=> Trehalose [periplasm]
   Rhea 17629, 17630; MetaNetX MNXR104933

73. L-tryptophan transport via diffusion (extracellular to periplasm)
   L-Tryptophan [extracellular space] <=> L-Tryptophan [periplasm]
   MetaNetX MNXR104949

74. Thiosulfate transport via diffusion (extracellular to periplasm)
   Thiosulfate [extracellular space] <=> Thiosulfate [periplasm]
   Rhea 32807, 32808; MetaNetX MNXR104966

75. Tetracycline transport via diffusion (extracellular to periplasm)
   Tetracycline [extracellular space] <=> Tetracycline [periplasm]
   Rhea 35239, 35240; MetaNetX MNXR104976

76. L-tyrosine transport via diffusion (extracellular to periplasm)
   L-Tyrosine [extracellular space] <=> L-Tyrosine [periplasm]
   MetaNetX MNXR105002

77. Uric acid transport
   Urate [extracellular space] <=> Urate [periplasm]

78. Uracil transport via diffusion (extracellular to periplasm)
   Uracil [extracellular space] <=> Uracil [periplasm]
   Rhea 27318, 27319; MetaNetX MNXR105147

79. D-xylose transport via diffusion (extracellular to periplasm)
   D-Xylose [extracellular space] <=> D-Xylose [periplasm]
   MetaNetX MNXR105270

Genes: k141_140_73, k141_137_17

Subsystem: Transport, Outer Membrane Porin